MGYG000316505.gff (ParkinsonLab/ChickenGIT_modeling): dipicolinate biosynthesis
Organism: an organism or community that the file does not name
3 reactions and 3 genes.

1. ATP:L-aspartate 4-phosphotransferase, EC 2.7.2.4
   ATP + L-Aspartate <=> ADP + 4-Phospho-L-aspartate  (cytosol)
   Genes: MGYG000316505_17_8455_7385
   KEGG R00480; MetaNetX MNXR96085

2. L-Aspartate-4-semialdehyde:NADP+ oxidoreductase (phosphorylating), EC 1.2.1.11
   Phosphate + NADP + L-Aspartate4-semialdehyde <=> H+ + NADPH + 4-Phospho-L-aspartate  (cytosol)
   Genes: MGYG000316505_13_20205_19450
   KEGG R02291; MetaNetX MNXR96039

3. L-Aspartate-4-semialdehyde hydro-lyase (adding pyruvate and cyclizing), EC 4.3.3.7, 4.2.1.52
   Pyruvate + L-Aspartate4-semialdehyde => H2O + H+ + (2S,4S)-4-Hydroxy-2,3,4,5-tetrahydrodipicolinate  (cytosol)
   Genes: MGYG000316505_12_51132_50263

Genes: MGYG000316505_17_8455_7385, MGYG000316505_13_20205_19450, MGYG000316505_12_51132_50263